One subsystem of ecModel (SysBioChalmers/EnzymeConstrained_humanModels), a genome-scale metabolic model of Homo sapiens: 4 reactions and 3 genes.

reaction | equation | compartment | EC | gene rule | PMID
(No1) | 5alpha-cholesta-7,24-dien-3beta-ol [cytosol] + H+ [cytosol] + NADPH [cytosol] + 0.0016244 prot_Q15392 [extracellular] → lathosterol [cytosol] + NADP+ [cytosol] | several | - | DHCR24 | -
(No1) | H+ [cytosol] + lathosterol [cytosol] + NADH [cytosol] + O2 [cytosol] + 0.00079365 prot_O75845 [extracellular] → 2 H2O [cytosol] + NAD+ [cytosol] + provitamin D3 [cytosol] | several | - | SC5D | -
(No1) | H+ [cytosol] + NADPH [cytosol] + provitamin D3 [cytosol] + 0.50547 prot_Q9UBM7 [extracellular] → cholesterol [cytosol] + NADP+ [cytosol] | several | - | DHCR7 | -
(No1) | H+ [cytosol] + lathosterol [cytosol] + NADPH [cytosol] + O2 [cytosol] + 0.00079365 prot_O75845 [extracellular] → 2 H2O [cytosol] + NADP+ [cytosol] + provitamin D3 [cytosol] | several | - | SC5D | -

Subsystem: Cholesterol biosynthesis 2